Valine, leucine and isoleucine degradation in Klebsiella aerogenes
Subsystem of 548.605 (emmamglass/ProbioticsAndWomensHealth), a genome-scale metabolic model of Klebsiella aerogenes. It holds 18 reactions and 16 genes.
The model file names no subsystems; reactions are grouped by the subsystem or pathway that their identifiers have in BiGG, VMH, KEGG or MetaCyc, so a group may be only a fragment of its pathway.
Identifiers like agg:C1N71_08175 are KEGG genes, often of other species, which seem to stand in for this genome's matching genes.

reaction | equation | compartment | EC | gene rule | PMID
rxn35544_c: 3-Hydroxy-2-methylpropanoate:NAD+ oxidoreductase | (2R)-3-hydroxy-2-methylpropanoate + NAD <=> (2S)-2-methyl-3-oxopropanoate + NADH + H+ | cytosol | 1.1.1.31, 1.1.1.35 | agg:C1N71_08175 or nen:NCHU2750_39990 or ear:CCG32390 or eae:EAE_24665 or now:GBF35_33965 | -
rxn35548_c: Methylmalonate-Semialdehyde Dehydrogenase (Acylating) | NAD + CoA + (2S)-2-methyl-3-oxopropanoate <=> NADH + CO2 + Propionyl-CoA | cytosol | 1.2.1.27 | eae:EAE_09795 | -
rxn33120_c: Acetyl-Coa C-Acyltransferase | 2-Methylacetoacetyl-CoA + CoA <=> Acetyl-CoA + Propionyl-CoA | cytosol | 2.3.1.16, 2.3.1.9 | ear:CCG30256 or eae:EAE_24670 or eae:EAE_08045 | -
rxn02949_c: (S)-3-Hydroxyisobutyryl-CoA hydro-lyase | Methacrylyl-CoA + H2O <=> (S)-3-Hydroxyisobutyryl-CoA | cytosol | 4.2.1.17 | dex:HWD60_13890 or ear:CCG32390 or eae:EAE_24665 or eae:EAE_20490 | -
rxn37861_c: Unsaturated Acyl-Coa Hydratase | 2-methyl-3-hydroxy-butyryl-CoA <=> Tiglyl-CoA + H2O | cytosol | 4.2.1.17 | dex:HWD60_13890 or ear:CCG32390 or eae:EAE_24665 or eae:EAE_20490 | -
rxn35545_c: (2S,3S)-3-hydroxy-2-methylbutanoyl-CoA:NAD+ oxidoreductase | NAD + 2-methyl-3-hydroxy-butyryl-CoA <=> NADH + H+ + 2-Methylacetoacetyl-CoA | cytosol | 1.1.1.178, 1.1.1.35 | ear:CCG32390 or eae:EAE_24665 | -
rxn38055_c: Valine Transaminase | 2-Oxoglutarate + L-Valine <=> L-Glutamate + 3-Methyl-2-oxobutanoate | cytosol | 2.6.1.42, 2.6.1.6 | kva:Kvar_4959 | -
rxn38053_c: Isoleucine Transaminase | L-Isoleucine + 2-Oxoglutarate <=> 3MOP + L-Glutamate | cytosol | 2.6.1.42 | kva:Kvar_4959 | -
rxn38054_c: BRANCHED-CHAINAMINOTRANSFERLEU-RXN | L-Leucine + 2-Oxoglutarate <=> 4MOP + L-Glutamate | cytosol | 2.6.1.42, 2.6.1.6, 2.6.1.67 | kva:Kvar_4959 | -
rxn02926_c: L-3-Amino-isobutanoate:2-oxoglutarate aminotransferase | L-3-Amino-isobutyrate + 2-Oxoglutarate <=> 3-Oxo-2-methylpropanoate + L-Glutamate | cytosol | 2.6.1.22 | eae:EAE_12070 | -
rxn35554_c: 3-methyl-2-oxobutanoate dehydrogenase, 4-Methyl-2-oxopentanoate transforming | TPP + H+ + 4MOP <=> 3-Methyl-1-hydroxybutyl-TPP + CO2 | cytosol | 1.2.4.4 | sta:STHERM_c19760 | -
rxn00804_c: L-leucine:NAD+ oxidoreductase(deaminating) | L-Leucine + H2O + NAD <=> 4MOP + NADH + NH3 + H+ | cytosol | 1.4.1.9 | blas:BSY18_22 | -
rxn35553_c: 3-methyl-2-oxobutanoate dehydrogenase, 3-Methyl-2-oxopentanoate transforming | TPP + H+ + 3MOP <=> 2-Methyl-1-hydroxybutyl-TPP + CO2 | cytosol | 1.2.4.4 | sta:STHERM_c19760 | -
rxn35549_c: 3-methyl-2-oxobutanoate dehydrogenase | TPP + H+ + 3-Methyl-2-oxobutanoate <=> CO2 + 2-Methyl-1-hydroxypropyl-TPP | cytosol | 1.2.4.4 | sta:STHERM_c19760 | -
rxn35551_c: 3-methyl-2-oxobutanoate dehydrogenase, 2-Methyl-1-hydroxypropyl-ThPP transforming | 2-Methyl-1-hydroxypropyl-TPP + Lipoamide <=> TPP + S-(2-Methylpropionyl)-dihydrolipoamide | cytosol | 1.2.4.4 | sta:STHERM_c19760 | -
rxn01045_c: L-Valine:NAD+ oxidoreductase(deaminating) | H2O + NAD + L-Valine <=> NADH + NH3 + H+ + 3-Methyl-2-oxobutanoate | cytosol | 1.4.1.-, 1.4.1.23, 1.4.1.9 | blas:BSY18_22 | -
rxn27956_c: Isovaleryl-Coa Dehydrogenase | Isovaleryl-CoA + FAD <=> FADH2 + Dimethylacryloyl-CoA | cytosol | 1.3.8.4, 1.3.99.10, 1.3.99.3 | rop:ROP_26640 | -
rxn35541_c: Enoyl-Coa Hydratase, 3-Hydroxyisovaleryl-Coa Forming | H2O + Dimethylacryloyl-CoA <=> 3-Hydroxyisovaleryl-CoA | cytosol | 4.2.1.17 | dex:HWD60_13890 or ear:CCG32390 or eae:EAE_24665 or eae:EAE_20490 | -

Genes: agg:C1N71_08175, nen:NCHU2750_39990, ear:CCG32390, eae:EAE_24665, now:GBF35_33965, ear:CCG30256, eae:EAE_24670, eae:EAE_08045, dex:HWD60_13890, eae:EAE_20490, kva:Kvar_4959, sta:STHERM_c19760, blas:BSY18_22, eae:EAE_12070, eae:EAE_09795, rop:ROP_26640